Histidine Degradation in Burkholderia pseudomallei K96243
Subsystem of Burkholderia pseudomallei K96243 SEED model (ModelSEED/ProjectNotebooks), a genome-scale metabolic model of Burkholderia pseudomallei K96243. It holds 5 reactions and 6 genes.

reaction | equation | compartment | EC | gene rule | PMID
4-imidazolone-5-propanoate amidohydrolase | H2O + 4-Imidazolone-5-propanoate => N-Formimino-L-glutamate | cytosol | 3.5.2.7 | peg.4304 | -
N-Formimino-L-glutamate iminohydrolase | H2O + N-Formimino-L-glutamate <=> NH3 + N-Formyl-L-glutamate | cytosol | 3.5.3.13 | peg.4303 | -
N-Formyl-L-glutamate amidohydrolase | H2O + N-Formyl-L-glutamate <=> L-Glutamate + Formate | cytosol | 3.5.1.68 | peg.4302 | -
4,5-Dihydro-4-oxo-5-imidazolepropanoate hydro-lyase | 4-Imidazolone-5-propanoate <=> H2O + Urocanate | cytosol | 4.2.1.49 | (peg.4306) or (peg.4704) | -
L-Histidine ammonia-lyase | L-Histidine => NH3 + Urocanate | cytosol | 4.3.1.3 | peg.4320 | -

Genes: peg.4302, peg.4303, peg.4304, peg.4306, peg.4704, peg.4320